One subsystem of iCN718 strain model 470.1579, a genome-scale metabolic model of Acinetobacter baumannii strain 470.1579: 11 reactions and 11 genes.

1. Cystathionine b-lyase, EC 4.4.1.8
   L-Cystathionine + H2O => L-Homocysteine + Ammonium + Pyruvate  (cytosol)
   Genes: ABAYE0405

2. Methionine synthase, EC 2.1.1.13
   5-Methyltetrahydrofolate + L-Homocysteine <=> H+ + L-Methionine + 5,6,7,8-Tetrahydrofolate  (cytosol)
   Genes: ABAYE2822

3. Methionyl-tRNA synthetase, EC 6.1.1.10
   ATP C10H12N5O13P3 + L-Methionine + TRNA(Met) => AMP C10H12N5O7P + L-Methionyl-tRNA (Met) + Diphosphate  (cytosol)
   Genes: metG [ABAYE3031]

4. Methionyl-tRNA formyltransferase, EC 2.1.2.9
   10-Formyltetrahydrofolate + L-Methionyl-tRNA (Met) => N-Formylmethionyl-tRNA + H+ + 5,6,7,8-Tetrahydrofolate  (cytosol)
   Genes: ABAYE0022

5. Methionine adenosyltransferase, EC 2.5.1.6
   ATP C10H12N5O13P3 + H2O + L-Methionine => S-Adenosyl-L-methionine + Phosphate + Diphosphate  (cytosol)
   Genes: ABAYE2118

6. MS_1
   H+ + L-Homocysteine + 5 Methyltetrahydropteroyltri L glutamate C25H36N8O12 <=> Tetrahydropteroyltri L glutamate C24H34N8O12 + L-Methionine  (cytosol)
   Genes: glyA [ABAYE1171]

7. O succinylhomoserine lyase  H2S, EC 2.5.1.-, 2.5.1.48
   Hydrogen sulfide + O-Succinyl-L-homoserine <=> L-Homocysteine + Succinate  (cytosol)
   Genes: ABAYE1970

8. O-aceytlhomoserine thiol lyase
   O Acetyl L homoserine C6H11NO4 + Hydrogen sulfide <=> Acetate + L-Homocysteine  (cytosol)
   Genes: ABAYE0264

9. HCYSS2
   O Acetyl L homoserine C6H11NO4 + Reduced thioredoxin + Thiosulfate <=> Acetate + H+ + L-Homocysteine + Sulfite + Oxidized thioredoxin  (cytosol)
   Genes: ABAYE0264

10. S-adenosylhomocysteine nucleosidase, EC 3.2.2.9
   S-Adenosyl-L-homocysteine + H2O <=> Adenine + S-Ribosyl-L-homocysteine  (cytosol)
   Genes: ABAYE3028 or ABAYE3846

11. Homoserine O trans acetylase, EC 2.3.1.31
   Acetyl-CoA + L-Homoserine <=> O Acetyl L homoserine C6H11NO4 + CoA  (cytosol)
   Genes: ABAYE3293

Subsystem: Methionine metabolism